One subsystem of AGORA2 Lactobacillus lindneri TMW 1 2007, a genome-scale metabolic model of Lactobacillus lindneri TMW 1 2007, version 2.01: 6 reactions.
Reactions are grouped by the subsystem they have in other AGORA2 strains.

1. Cobinamide adenyltransferase, EC 2.5.1.17
   ATP + Cobinamide + H+ <-> Adenosyl cobinamide + triphosphate(5-)  (cytoplasm)

2. Adenosyl cobinamide kinase, EC 2.7.1.156
   Adenosyl cobinamide + ATP -> Adenosyl cobinamide phosphate + ADP + H+  (cytoplasm)

3. Adenosyl cobinamide phosphate guanyltransferase, EC 2.7.1.156
   Adenosyl cobinamide phosphate + GTP + H+ -> Adenosine-GDP-cobinamide + Diphosphate  (cytoplasm)

4. Adenosylcobalamin 5-phosphate synthase, EC 3.1.3.73
   Adenosine-GDP-cobinamide + N1-(alpha-D-ribosyl)-5,6-dimethylbenzimidazole -> Adenosylcobalamin + GMP + H+  (cytoplasm)

5. Oxygen Independent coproporphyrinogen-III oxidase, EC 1.3.99.22
   2 S-Adenosyl-L-methionine + Coproporphyrinogen III -> 2 CO2 + 2 5-Deoxyadenosine + 2 L-methionine + Protoporphyrinogen IX  (cytoplasm)

6. alpha-ribazole 5-phosphate phosphatase, EC 3.1.3.-
   N1-(5-Phospho-alpha-D-ribosyl)-5,6-dimethylbenzimidazole + H2O -> phosphate + N1-(alpha-D-ribosyl)-5,6-dimethylbenzimidazole  (cytoplasm)

Subsystem: Vitamin B12 metabolism